Citric acid cycle in Ralstonia pseudosolanacearum GMI1000
Subsystem of Ralstonia solanacearum GMI1000 iRP1476 (SysBioInra/RBApy), a genome-scale metabolic model of Ralstonia pseudosolanacearum GMI1000. It holds 11 reactions and 20 genes.

1. succinate dehydrogenase irreversible (SUCDi), EC 1.3.5.1
   Ubiquinone_8 + Succinate → Fumarate + Ubiquinol_8  (cytoplasm)
   Genes: RSc1995 and RSc1996 and RSc1993 and RSc1994

2. fumarase (FUM), EC 4.2.1.2
   Fumarate + H2O ⇌ L_Malate  (cytoplasm)
   Genes: (RSc1955) or (RSp1279)

3. Malate dehydrogenase ubiquinone 8 as acceptor (MDH2), EC 1.1.99.16
   Ubiquinone_8 + L_Malate → Ubiquinol_8 + Oxaloacetate  (cytoplasm)
   Genes: RSp0814

4. citrate_synthase (CS), EC 2.3.3.1
   H2O + Acetyl_CoA + Oxaloacetate → Coenzyme_A + proton H + Citrate  (cytoplasm)
   Genes: RSc1991

5. aconitase half reaction A Citrate hydro lyase (ACONTa), EC 4.2.1.3
   Citrate ⇌ cis_Aconitate + H2O  (cytoplasm)
   Genes: (RSp0332) or (RSp0120) or (RSc2003) or (RSp0330)

6. aconitase half reaction B Isocitrate hydro lyase (ACONTb), EC 4.2.1.3
   H2O + cis_Aconitate ⇌ Isocitrate  (cytoplasm)
   Genes: (RSp0332) or (RSp0120) or (RSc2003) or (RSp0330)

7. isocitrate dehydrogenase NADP (ICDHyr), EC 1.1.1.42
   Isocitrate + NADP+ ⇌ 2_Oxoglutarate + CO2 + Nicotinamide adenine dinucleotide phosphate reduced  (cytoplasm)
   Genes: RSc2490

8. 2 Oxoglutarate dehydrogenase (AKGDH), EC 1.2.1.52, 1.2.4.2, 1.8.1.4
   Coenzyme_A + NAD+ + 2_Oxoglutarate → Nicotinamide adenine dinucleotide reduced + CO2 + Succinyl_CoA  (cytoplasm)
   Genes: (RSc1271 and RSc1270 and RSc1269) or (RSc1271 and RSc1270 and RSp1364)

9. succinyl CoA synthetase ADP forming (SUCOAS), EC 6.2.1.5
   Succinate + ATP + Coenzyme_A ⇌ ADP + Succinyl_CoA + Phosphate  (cytoplasm)
   Genes: RSc0554 and RSc0555

10. malate_dehydrogenase (MDH), EC 1.1.1.37
   NAD+ + L_Malate ⇌ Oxaloacetate + Nicotinamide adenine dinucleotide reduced + proton H  (cytoplasm)
   Genes: RSc1998

11. succinate_dehydrogenase (SUCD1), EC 1.3.99.1
   Succinate + FAD ⇌ FADH2 + Fumarate  (cytoplasm)
   Genes: RSc1995 and RSc1996 and RSc1993 and RSc1994